One subsystem of 1348662.3 (emmamglass/Bacterial_Pathogens_GENRE_Database), a genome-scale metabolic model of Corynebacterium argentoratense DSM 44202: 9 reactions and 10 genes.
The model file names no subsystems; reactions are grouped by the subsystem or pathway that their identifiers have in BiGG, VMH, KEGG or MetaCyc, so a group may be only a fragment of its pathway.
Gene identifiers with a prefix, such as caz:CARG_06950, appear to be sequence matches in KEGG and can belong to other species.

reaction | equation | compartment | EC | gene rule | PMID
ATP:D-galactose 1-phosphotransferase | Galactose + ATP <=> D-Galactose 1-phosphate + ADP + H+ | cytosol | 2.7.1.6 | caz:CARG_06950 | -
UDPglucose:alpha-D-galactose-1-phosphate uridylyltransferase | UDP-glucose + D-Galactose 1-phosphate <=> UDP-galactose + Glucose-1-phosphate | cytosol | 2.7.7.12 | pcay:FRD00_02935 | -
4-epimerase | UDP-glucose <=> UDP-galactose | cytosol | 5.1.3.2 | caz:CARG_05615 or apre:CNX65_00800 or caz:CARG_00770 | -
UDP-D-galactopyranose furanomutase | UDP-galactose <=> UDP-D-galacto-1,4-furanose | cytosol | 5.4.99.9 | caz:CARG_09265 | -
Galactan Galactohydrolase | H2O => beta D-Galactose | cytosol | 3.2.1.145, 3.2.1.23 | arh:AHiyo8_44430 | -
Sucrose Alpha-Glucohydrolase | Sucrose + H2O <=> ALPHA-D-GLUCOSE + D-Fructose | cytosol | 3.2.1.10, 3.2.1.20, 3.2.1.26 | dco:SAMEA4475696_1400 or caz:CARG_03715 | -
Stachyose Fructohydrolase | Stachyose + H2O <=> Manninotriose + D-Fructose | cytosol | 3.2.1.26 | caz:CARG_03715 | -
Raffinose Fructohydrolase | Melitose + H2O <=> Melibiose + D-Fructose | cytosol | 3.2.1.26 | caz:CARG_03715 | -
ATP:D-tagatose-6-phosphate 1-phosphotransferase | D-Tagatose 6-phosphate + ATP <=> D-Tagatose 1,6-biphosphate + ADP + H+ | cytosol | 2.7.1.11, 2.7.1.144, 2.7.1.56 | caz:CARG_03975 | -

Subsystem: Galactose metabolism